Cardiolipin Biosynthesis CL(14:0/16:0/19:0/i-24:0) (PW201536)

Organism: Homo sapiens
Category: Metabolic

Description:
Cardiolipin (CL) is an important component of the inner mitochondrial membrane where it constitutes about 20% of the total lipid composition. It is essential for the optimal function of numerous enzymes that are involved in mitochondrial energy metabolism (Wikipedia). Cardiolipin biosynthesis occurs mainly in the mitochondria, but there also exists an alternative synthesis route for CDP-diacylglycerol that takes place in the endoplasmic reticulum. This second route may supplement this pathway. All membrane-localized enzymes are coloured dark green in the image. First, dihydroxyacetone phosphate (or glycerone phosphate) from glycolysis is used by the cytosolic enzyme glycerol-3-phosphate dehydrogenase [NAD(+)] to synthesize sn-glycerol 3-phosphate. Second, the mitochondrial outer membrane enzyme glycerol-3-phosphate acyltransferase esterifies an acyl-group to the sn-1 position of sn-glycerol 3-phosphate to form 1-acyl-sn-glycerol 3-phosphate (lysophosphatidic acid or LPA). Third, the enzyme 1-acyl-sn-glycerol-3-phosphate acyltransferase converts LPA into phosphatidic acid (PA or 1,2-diacyl-sn-glycerol 3-phosphate) by esterifying an acyl-group to the sn-2 position of the glycerol backbone. PA is then transferred to the inner mitochondrial membrane to continue cardiolipin synthesis. Fourth, magnesium-dependent phosphatidate cytidylyltransferase catalyzes the conversion of PA into CDP-diacylglycerol. Fifth, CDP-diacylglycerol--glycerol-3-phosphate 3-phosphatidyltransferase synthesizes phosphatidylglycerophosphate (PGP). Sixth, phosphatidylglycerophosphatase and protein-tyrosine phosphatase dephosphorylates PGP to form phosphatidylglycerol (PG). Last, cardiolipin synthase catalyzes the synthesis of cardiolipin by transferring a phosphatidyl group from a second CDP-diacylglycerol to PG. It requires a divalent metal cation cofactor.

References:
PMID 16678169, PMID 21173190, PMID 22409430, PMID 18238778, PMID 16460752